AGORA2 Vibrio parahaemolyticus v110: Pentose and glucuronate interconversions
Organism: Vibrio parahaemolyticus v110
15 reactions and 17 genes.

- 2,5-Dioxopentanoate + H2O + NADP+ <=> 2-Oxoglutarate + 2 H+ + NADPH in the cytosol. 2,5-dioxopentanoate:NADP+ 5-oxidoreductase (EC 1.2.1.3, 1.2.1.26), encoded by I605_RS0113460.
- D-ribulose 5-phosphate(2-) <=> D-Arabinose 5-phosphate in the cytosol. arabinose-5-phosphate isomerase (EC 5.3.1.13), encoded by I605_RS0117710.
- L-arabinose <=> L-Ribulose in the cytosol. L-arabinose isomerase (EC 5.3.1.4), encoded by I605_RS0108710.
- 2-Dehydro-3-deoxy-D-gluconate + ATP => 2-Dehydro-3-deoxy-D-gluconate 6-phosphate + ADP + H+ in the cytosol. 2-dehydro-3-deoxygluconokinase (EC 2.7.1.178, 2.7.1.45), encoded by I605_RS0102970.
- 2-Dehydro-3-deoxy-D-gluconate + NAD+ <=> 2,5-Diketo-3-deoxy-D-gluconate + H+ + NADH in the cytosol. 2-deoxy-D-gluconate 3-dehydrogenase, encoded by I605_RS0102995 or WP_005482916.1.
- 2-Deoxy-D-gluconate + NAD+ <=> 3-Dehydro-2-deoxy-D-gluconate + H+ + NADH in the cytosol. 2-deoxy-D-gluconate 3-dehydrogenase, encoded by WP_005482916.1 or I605_RS0102995.
- D-ribose <=> D-ribulose in the cytosol. D ribose aldose ketose isomerase, encoded by I605_RS0112640.
- GDP-L-gulose <=> GDP-L-galactose in the cytosol. GDP-L-gulose-epimerase, encoded by I605_RS0125100.
- gamma-D-Galactonolactone + H2O <=> D-Galactonate + H+ in the cytosol. D-Galactono-1,4-lactone hydroxyacylhydrolase, encoded by WP_005463517.1 or WP_005496173.1.
- ATP + D-Galacturonate <=> ADP + D-Galacturonate 1-phosphate in the cytosol. ATP:D-galacturonate 1-phosphotransferase, encoded by WP_005461598.1.
- ATP + D-ribulose 5-phosphate(2-) <=> ADP + H+ + D-Ribulose 1,5-bisphosphate in the cytosol. ATP:D-ribulose-5-phosphate 1-phosphotransferase (EC 2.7.1.19), encoded by WP_005458134.1.
- L-Ribulose 5-phosphate <=> L-Xylulose 5-phosphate in the cytosol. L-ribulose-5-phosphate 3-epimerase (EC 5.1.3.22, 5.-.-.-), encoded by I605_RS0118750.
- L-Ribulose 5-phosphate <=> D-xylulose 5-phosphate(2-) in the cytosol. L-ribulose-phosphate 4-epimerase (EC 5.1.3.4), encoded by I605_RS0122160 or WP_023624743.1.
- UDP-N-acetyl-D-glucosaminouronate <=> UDP-N-acetyl-D-galactosaminuronic acid in the cytosol. UDP-N-acetyl-D-glucosaminuronate 4-epimerase, encoded by I605_RS0125100.
- H2O + 2 NAD+ + UDPglucose <=> 3 H+ + 2 NADH + UDP-D-glucuronate in the cytosol. UDPglucoseNAD+ oxidoreductase (EC 1.1.1.22), encoded by I605_RS0125105 or WP_023624918.1.